starch degradation III in an organism or community that the file does not name
Subsystem of 180_genome (pavan-kumar-s/community_modelling), a genome-scale metabolic model of an organism or community that the file does not name. It holds 9 reactions and 4 genes.

1. D-Ribose 1,5-phosphomutase, EC 5.4.2.7, 2.7.5.6
   Ribose 1-phosphate ⇌ ribose-5-phosphate  (cytosol)
   Genes: NODE_1_523095_521929 or NODE_1_1884211_1882682

2. alpha-D-Hexose 1-phosphate 1,6-phosphomutase, EC 5.4.2.2, 2.7.5.1
   alpha-D-Hexose 1-phosphate ⇌ alpha-D-Hexose 6-phosphate  (cytosol)
   Genes: NODE_1_1884211_1882682

3. 1,4-alpha-D-Glucan:orthophosphate alpha-D-glucosyltransferase, EC 2.4.1.1
   Phosphate + Starch → Glucose-1-phosphate + Amylose  (cytosol)
   Genes: NODE_1_1703901_1706303

4. alpha-D-Glucose 1-phosphate 1,6-phosphomutase, EC 5.4.2.2, 2.7.5.1
   Glucose-1-phosphate ⇌ D-glucose-6-phosphate  (cytosol)
   Genes: NODE_1_1884211_1882682

5. glycogen phosphorylase, EC 2.4.1.1
   Phosphate + branching glycogen ⇌ Glucose-1-phosphate + glycogen(n-1)branch  (cytosol)
   Genes: NODE_1_1703901_1706303

6. alpha-D-glucose 1,6-phosphomutase, EC 5.4.2.2, 2.7.5.1
   Glucose-1-phosphate ⇌ beta-D-Glucose 6-phosphate  (cytosol)
   Genes: NODE_1_1884211_1882682

7. Cyclomaltodextrin dextrin-hydrolase (decyclizing), EC 3.2.1.54, 3.2.1.12, 3.2.1.13
   H2O + Cyclomaltodextrin ⇌ Maltodextrin  (cytosol)
   Genes: NODE_1_1357410_1355554

8. D-Ribose 1,5-phosphomutase, EC 5.4.2.7, 2.7.5.6
   Ribose 1-phosphate ⇌ alpha-D-Ribose 5-phosphate  (cytosol)
   Genes: NODE_1_523095_521929 or NODE_1_1884211_1882682

9. R06185, EC 2.4.1.1
   Phosphate + Dextrin → Glucose-1-phosphate + Amylose  (cytosol)
   Genes: NODE_1_1703901_1706303